Cardiolipin Biosynthesis CL(16:0/18:4(6Z,9Z,12Z,15Z)/22:5(7Z,10Z,13Z,16Z,19Z)/16:0) (SMP0325893)

Organism: Mus musculus
Category: Metabolite Pathway / Metabolic

Description
Cardiolipin (CL) is an important component of the inner mitochondrial membrane where it constitutes about 20% of the total lipid composition. It is essential for the optimal function of numerous enzymes that are involved in mitochondrial energy metabolism (Wikipedia). Cardiolipin biosynthesis occurs mainly in the mitochondria, but there also exists an alternative synthesis route for CDP-diacylglycerol that takes place in the endoplasmic reticulum. This second route may supplement this pathway. All membrane-localized enzymes are coloured dark green in the image. First, dihydroxyacetone phosphate (or glycerone phosphate) from glycolysis is used by the cytosolic enzyme glycerol-3-phosphate dehydrogenase [NAD(+)] to synthesize sn-glycerol 3-phosphate. Second, the mitochondrial outer membrane enzyme glycerol-3-phosphate acyltransferase esterifies an acyl-group to the sn-1 position of sn-glycerol 3-phosphate to form 1-acyl-sn-glycerol 3-phosphate (lysophosphatidic acid or LPA). Third, the enzyme 1-acyl-sn-glycerol-3-phosphate acyltransferase converts LPA into phosphatidic acid (PA or 1,2-diacyl-sn-glycerol 3-phosphate) by esterifying an acyl-group to the sn-2 position of the glycerol backbone. PA is then transferred to the inner mitochondrial membrane to continue cardiolipin synthesis. Fourth, magnesium-dependent phosphatidate cytidylyltransferase catalyzes the conversion of PA into CDP-diacylglycerol. Fifth, CDP-diacylglycerol--glycerol-3-phosphate 3-phosphatidyltransferase synthesizes phosphatidylglycerophosphate (PGP). Sixth, phosphatidylglycerophosphatase and protein-tyrosine phosphatase dephosphorylates PGP to form phosphatidylglycerol (PG). Last, cardiolipin synthase catalyzes the synthesis of cardiolipin by transferring a phosphatidyl group from a second CDP-diacylglycerol to PG. It requires a divalent metal cation cofactor.

Proteins
Glycerol-3-phosphate dehydrogenase [NAD(+)], cytoplasmic (Gpd1, P13707); Glycerol-3-phosphate dehydrogenase [NAD(+)], cytoplasmic (Gpd1, Q5DTS5); 1-Acyl-sn-glycerol-3-phosphate acyltransferase epsilon (Agpat5, Q9D1E8); 1-acyl-sn-glycerol-3-phosphate acyltransferase epsilon (Agpat5, Q8CGN6); Phosphatidate cytidylyltransferase 2 (Cds2, Q99L43); Phosphatidate cytidylyltransferase 2 (Cds2, Q6NSU1); CDP-diacylglycerol--glycerol-3-phosphate 3-phosphatidyltransferase, mitochondrial (Pgs1, Q8BHF7); CDP-diacylglycerol--glycerol-3-phosphate 3-phosphatidyltransferase, mitochondrial (Pgs1, Q8R4R7); Phosphatidylglycerophosphatase and protein-tyrosine phosphatase 1 (Ptpmt1, Q66GT5); Phosphatidylglycerophosphatase and protein-tyrosine phosphatase 1 (Ptpmt1, Q9D622); Glycerol-3-phosphate acyltransferase; Cardiolipin synthase

Genes in the diagram
Gpam, Crls1

Metabolites
CDP-DG(22:5(7Z,10Z,13Z,16Z,19Z)/16:0); Coenzyme A; Cytidine monophosphate; Cytidine triphosphate; Dihydroxyacetone phosphate; Glycerol 3-phosphate; Hydrogen Ion; LysoPA(16:0/0:0); NAD; NADH; PA(16:0/18:4(6Z,9Z,12Z,15Z)); PG(16:0/16:0); Phosphate; Pyrophosphate; Stearidonoyl-CoA; Water

Reactions among these elements
1. Dihydroxyacetone phosphate + NADH => Glycerol 3-phosphate + NAD; catalysed by Glycerol-3-phosphate dehydrogenase [NAD(+)], cytoplasmic (Gpd1)
2. LysoPA(16:0/0:0) + Stearidonoyl-CoA => Coenzyme A + PA(16:0/18:4(6Z,9Z,12Z,15Z)); catalysed by 1-Acyl-sn-glycerol-3-phosphate acyltransferase epsilon

References
PMID 3027100, PMID 3755721, PMID 3015943, PMID 1721057, PMID 16682971, PMID 16141072